One subsystem of 1262825.0 (lanl/friendlyNets), a genome-scale metabolic model of Clostridium sp. CAG:590: 3 reactions and 6 genes.
The model file names no subsystems; reactions are grouped by the subsystem or pathway that their identifiers have in BiGG, VMH, KEGG or MetaCyc, so a group may be only a fragment of its pathway.

1. (3R)-3-Hydroxybutanoyl-CoA hydro-lyase, EC 4.2.1.55
   (R)-3-Hydroxybutanoyl-CoA <-> Crotonyl-CoA + H2O  (cytosol)
   Genes: CCX89086.1

2. (R,R)-tartrate hydro-lyase (oxaloacetate-forming), EC 4.2.1.32
   Tartrate -> H2O + Oxaloacetate  (cytosol)
   Genes: CCX86997.1 or CCX86995.1

3. 2-Phosphoglycolate phosphohydrolase, EC 3.1.3.18
   2-Phosphoglycolate + H2O -> Glycolate + Phosphate  (cytosol)
   Genes: CCX88661.1 or CCX89587.1 or CCX89656.1

Genes: CCX89086.1, CCX86997.1, CCX86995.1, CCX88661.1, CCX89587.1, CCX89656.1

Subsystem: Glyoxylate and dicarboxylate metabolism